Pathway: Steroid degradation - Serratia sp. SCBI
KEGG pathway sers00984
Organism: Serratia sp. SCBI (Prokaryotes > Bacteria > Enterobacteria > Serratia)
Derived from the reference map by orthology, which does not show that the pathway is active here.
Only part of this genome's gene assignments is listed here.
Class: Metabolism > Xenobiotics biodegradation and metabolism

## Reactions
- 3-[(3aS,4S,5R,7aS)-5-Hydroxy-7a-methyl-1-oxooctahydro-1H-inden-4-yl]-3-oxopropanoyl-CoA => Acetyl-CoA + (3aS,4S,5R,7aS)-5-Hydroxy-7a-methyl-1-oxooctahydro-1H-indene-4-carboxyl-CoA. 3-[(3aS,4S,5R,7aS)-5-Hydroxy-7a-methyl-1-oxooctahydro-1H-inden-4-yl]-3-oxopropanoyl-CoA + CoA <=> (3aS,4S,5R,7aS)-5-Hydroxy-7a-methyl-1-oxooctahydro-1H-indene-4-carboxyl-CoA + Acetyl-CoA (R13479, EC 2.3.1.16). Catalysed by acetyl-CoA acyltransferase: fadA (SERRSCBI_01165), fadI (SERRSCBI_16925).
- 9-Carboxy-6-methyl-3,7-dioxononanoyl-CoA => Acetyl-CoA + 7-Carboxy-4-methyl-5-oxoheptanoyl-CoA. 9-Carboxy-6-methyl-3,7-dioxononanoyl-CoA + CoA <=> 7-Carboxy-4-methyl-5-oxoheptanoyl-CoA + Acetyl-CoA (R13483, EC 2.3.1.16). Catalysed by acetyl-CoA acyltransferase: fadA, fadI.
- 3,24-Dioxocholest-4-en-26-oyl-CoA => Propanoyl-CoA + 3-Oxochol-4-en-24-oyl-CoA. 3,24-Dioxocholest-4-en-26-oyl-CoA + CoA <=> 3-Oxochol-4-en-24-oyl-CoA + Propanoyl-CoA (R13467, EC 2.3.1.16). Catalysed by acetyl-CoA acyltransferase: fadA, fadI.
- 3,22-Dioxochol-4-en-24-oyl-CoA => Acetyl-CoA + 3-Oxopregnene-20-carboxyl-CoA. 3,22-Dioxochol-4-en-24-oyl-CoA + CoA <=> 3-Oxopregnene-20-carboxyl-CoA + Acetyl-CoA (R13471, EC 2.3.1.16). Catalysed by acetyl-CoA acyltransferase: fadA, fadI.
